Glyoxylate and dicarboxylate metabolism in Synechococcus sp. KORDI-52
Subsystem of KBase model GCF_000737595.1, a genome-scale metabolic model of Synechococcus sp. KORDI-52. It holds 9 reactions and 7 genes.
The model file names no subsystems; reactions are grouped by the subsystem or pathway that their identifiers have in BiGG, VMH, KEGG or MetaCyc, so a group may be only a fragment of its pathway.

reaction | equation | compartment | EC | gene rule | PMID
(R)-Glycerate:NAD+ oxidoreductase | NAD + Glycerate <-> NADH + H+ + Tartronate semialdehyde | cytosol | 1.1.1.60 | KR52_RS02860 and KR52_RS03500 | -
(R)-Glycerate:NADP+ oxidoreductase | NADP + Glycerate <-> NADPH + H+ + Tartronate semialdehyde | cytosol | 1.1.1.60 | KR52_RS02860 and KR52_RS03500 | -
hydroxypyruvate aldose-ketose-isomerase | Tartronate semialdehyde -> Hydroxypyruvate | cytosol | 5.3.1.22 | - | -
4-hydroxy-2-oxoglutarate glyoxylate-lyase (pyruvate-forming) | 4-Hydroxy-2-oxoglutarate <-> Pyruvate + Glyoxalate | cytosol | 4.1.3.16, 4.1.3.42 | KR52_RS00905 | -
aldehyde dehydrogenase (glyoxylate, NAD) | H2O + NAD + Glyoxalate <-> NADH + 2 H+ + Oxalate | cytosol | - | KR52_RS13165 | -
10-Formyltetrahydrofolate amidohydrolase | H2O + 10-Formyltetrahydrofolate -> Formate + H+ + Tetrahydrofolate | cytosol | 3.5.1.10 | KR52_RS02510 | -
L-Glutamate:ferredoxin oxidoreductase (transaminating) | 2 L-Glutamate + 2 Oxidizedferredoxin <-> 2-Oxoglutarate + L-Glutamine + 2 H+ + 2 Reducedferredoxin | cytosol | 1.4.7.1 | KR52_RS00780 | -
glycolaldehyde:NAD+ oxidoreductase | H2O + NAD + Glycolaldehyde -> NADH + 2 H+ + Glycolate | cytosol | 1.2.1.21 | - | -
Glycolate:oxygen 2-oxidoreductase | O2 + Glycolate -> H2O2 + Glyoxalate | cytosol | 1.1.3.15 | KR52_RS12450 | -